Fluorobenzoate degradation in Escherichia coli C 34666
Subsystem of AGORA2 Escherichia coli C 34666, a genome-scale metabolic model of Escherichia coli C 34666, version 2.01. It holds 3 reactions and 1 gene.

1. 3-fluorocyclohexadiene-cis,cis-1,2-diol-1-carboxylate:NAD+oxidoreductase (decarboxylating) (3FCHDCOR)
   3-Fluorocyclohexadiene-cis,cis-1,2-diol-1-carboxylate + NAD+ → 3-Fluorocatechol + CO2 + NADH  (cytosol)
   Genes: WP_001398753.1

2. 4-fluorocyclohexadiene-cis,cis-1,2-diol-1-carboxylate:NAD+oxidoreductase (decarboxylating) (4FCHDCOR)
   4-Fluorocyclohexadiene-cis,cis-1,2-diol-1-carboxylate + NAD+ ⇌ 4-Fluorocatechol + CO2 + NADH  (cytosol)
   Genes: WP_001398753.1

3. 5-Fluorocyclohexadiene-cis,cis-1,2-diol-1-carboxylate:NAD+oxidoreductase (decarboxylating) (5FCHDCOR)
   5-Fluorocyclohexadiene-cis,cis-1,2-diol-1-carboxylate + NAD+ ⇌ 4-Fluorocatechol + CO2 + NADH  (cytosol)
   Genes: WP_001398753.1